Vitamin B2 metabolism in Bacillus subtilis subsp spizizenii DV1 B 1
Subsystem of AGORA2 Bacillus subtilis subsp spizizenii DV1 B 1, a genome-scale metabolic model of Bacillus subtilis subsp spizizenii DV1 B 1, version 2.01. It holds 13 reactions and 14 genes.

reaction | equation | compartment | EC | gene rule | PMID
DB4PS: 3,4-Dihydroxy-2-butanone-4-phosphate synthase | D-ribulose 5-phosphate(2-) => 3,4-dihydroxy-2-butanone 4-phosphate + Formate + proton | cytosol | 4.1.99.12 | 1051503.3.2284_6.peg | -
RBFSa: riboflavin synthase | 4-(1-D-Ribitylamino)-5-aminouracil + 3,4-dihydroxy-2-butanone 4-phosphate => 6,7-Dimethyl-8-(1-D-ribityl)lumazine + 2 Water + hydrogenphosphate | cytosol | 2.5.1.9 | 1051503.3.2283_8.peg | -
RBFSb: riboflavin synthase | 2 6,7-Dimethyl-8-(1-D-ribityl)lumazine => 4-(1-D-Ribitylamino)-5-aminouracil + Riboflavin | cytosol | 2.5.1.9 | 1051503.3.2285_10.peg | -
RBFK: Riboflavin Kinase | ATP + Riboflavin => ADP + FMN + proton | cytosol | 2.7.1.26 | 1051503.3."1818_17_19.peg or 1051503.3.3897_17_19".peg | -
FMNAT: FMN Adenylyltransferase | ATP + FMN + proton => Flavin adenine dinucleotide oxidized + Diphosphate | cytosol | 2.7.7.2 | 1051503.3."1818_17_19.peg or 1051503.3.3897_17_19".peg | -
DHPPDA2: diaminohydroxyphosphoribosylaminopryrimidine deaminase (25drapp) | 2,5-Diamino-6-(ribosylamino)-4-(3H)-pyrimidinone 5-phosphate + Water + proton => 5-Amino-6-(5-phosphoribosylamino)uracil + Ammonium | cytosol | 3.5.4.26 | 1051503.3.2286_2_5.peg | -
APRAUR: 5-amino-6-(5-phosphoribosylamino)uracil reductase | 5-Amino-6-(5-phosphoribosylamino)uracil + proton + Nicotinamide adenine dinucleotide phosphate - reduced => 5-Amino-6-(5-phosphoribitylamino)uracil + Nicotinamide adenine dinucleotide phosphate | cytosol | 1.1.1.193 | 1051503.3.2286_2_5.peg | -
PMDPHT: pyrimidine phosphatase | 5-Amino-6-(5-phosphoribitylamino)uracil + Water => 4-(1-D-Ribitylamino)-5-aminouracil + hydrogenphosphate | cytosol | 3.1.3.- | - | -
FERO: Ferroxidase | 4 Fe2+ + 4 proton + O2 => 4 Fe3+ + 2 Water | cytosol | 1.16.3.1 | GYQ_RS0116755 or GYQ_RS0115425 | -
GTPCII: GTP cyclohydrolase II | GTP + 3 Water => 2,5-Diamino-6-hydroxy-4-(5-phosphoribosylamino)-pyrimidine + Formate + 2 proton + Diphosphate | cytosol | 3.5.4.25 | 1051503.3.2284_6.peg | -
DHPPDA: diaminohydroxyphosphoribosylaminopyrimidine deaminase | 2,5-Diamino-6-hydroxy-4-(5-phosphoribosylamino)-pyrimidine + Water + proton => 5-Amino-6-(5-phosphoribosylamino)uracil + Ammonium | cytosol | 3.5.4.26 | GYQ_RS0111595 and GYQ_RS0111595 | -
GTPDPK: GTP diphosphokinase | ATP + GTP => AMP + Guanosine 3-diphosphate 5-triphosphate + proton | cytosol | 2.7.6.5 | GYQ_RS0113935 or (GYQ_RS0119665 or GYQ_RS0106455) | -
NTD5_a: 5-Nucleotidase (dTMP) | Water + NMN => hydrogenphosphate + N-Ribosylnicotinamide | cytosol | 3.1.3.35, 3.1.3.5, 3.1.3.89 | GYQ_RS0104210 or GYQ_RS0105160 | -

Genes: 1051503.3.2286_2_5.peg, 1051503.3.2284_6.peg, GYQ_RS0111595, GYQ_RS0116755, GYQ_RS0115425, 1051503.3."1818_17_19.peg, 1051503.3.3897_17_19".peg, GYQ_RS0113935, GYQ_RS0119665, GYQ_RS0106455, GYQ_RS0104210, GYQ_RS0105160, 1051503.3.2283_8.peg, 1051503.3.2285_10.peg